One subsystem of Path2Models BMID000000141229, a genome-scale metabolic model of Xylella fastidiosa (strain M12): 13 reactions and 24 genes.
The model assigns no subsystems; reactions are grouped by the KEGG pathway of their KEGG reaction, so a group may be only a fragment of its pathway. Arrows are two-way because the pipeline did not curate directions.

1. R05146, EC 2.3.1.-
   (KDO)2-(lauroyl)-lipid IVA + holo-[acyl-carrier protein] <-> a dodecanoyl-[acp] + (KDO)2-lipid IVA  (intracellular)
   Genes: Xfasm12_0084 or Xfasm12_0702 or MetaCyc_GH0D_91_MONOMER or MetaCyc_GH0D_730_MONOMER

2. CMP-3-deoxy-D-manno-oct-2-ulosonate:(KDO)-lipid IVA 3-deoxy-D-manno-oct-2-ulosonate transferase, EC 2.4.99.13
   H(+) + CMP + (KDO)2-lipid IVA <-> (KDO)-lipid IVA + CMP-3-deoxy-D-manno-octulosonate  (intracellular)
   Genes: Xfasm12_0085 or MetaCyc_GH0D_92_MONOMER

3. CTP:3-deoxy-D-manno-octulosonate cytidylyltransferase, EC 2.7.7.38
   H(+) + diphosphate(3-) + CMP-3-deoxy-D-manno-octulosonate <-> CTP(3-) + 3-deoxy-D-manno-octulosonate  (intracellular)
   Genes: Xfasm12_1327 or MetaCyc_GH0D_1360_MONOMER

4. 3-Deoxy-D-manno-octulosonate-8-phosphate 8-phosphohydrolase, EC 3.1.3.45
   phosphate + 3-deoxy-D-manno-octulosonate <-> 8-phosphonato-3-deoxy-D-manno-oct-2-ulosonate(3-) + H2O  (intracellular)
   Genes: Xfasm12_0760 or MetaCyc_GH0D_788_MONOMER

5. phosphoenolpyruvate:D-arabinose-5-phosphate C-(1-carboxyvinyl)transferase (phosphate-hydrolysing, 2-carboxy-2-oxoethyl-forming), EC 2.5.1.55, 4.1.2.16
   D-arabinose 5-phosphate + H2O + phosphoenolpyruvate <-> 8-phosphonato-3-deoxy-D-manno-oct-2-ulosonate(3-) + phosphate  (intracellular)
   Genes: Xfasm12_0615 or MetaCyc_GH0D_643_MONOMER

6. CMP-3-deoxy-D-manno-oct-2-ulosonate:lipid IVA 3-deoxy-D-manno-oct-2-ulosonate transferase, EC 2.4.99.12
   H(+) + (KDO)-lipid IVA + CMP <-> lipid IVA(4-) + CMP-3-deoxy-D-manno-octulosonate  (intracellular)
   Genes: Xfasm12_0085 or MetaCyc_GH0D_92_MONOMER

7. ATP:2,3,2',3'-tetrakis(3-hydroxytetradecanoyl)-D-glucosaminyl-beta-D-1,6-glucosaminyl-alpha-phosphate 4-O'-phosphotransferase, EC 2.7.1.130
   H(+) + lipid IVA(4-) + ADP <-> lipid A disaccharide + ATP  (intracellular)
   Genes: Xfasm12_0390 or MetaCyc_GH0D_412_MONOMER

8. UDP-2,3-bis(3-hydroxytetradecanoyl)glucosamine:2,3-bis-(3-hydroxytetradecanoyl)-alpha-D-glucosaminyl-1-phosphate 2,3-bis(3-hydroxytetradecanoyl)-glucosaminyltransferase, EC 2.4.1.182
   H(+) + lipid A disaccharide + UDP <-> UDP-2,3-bis(3-hydroxytetradecanoyl)-D-glucosamine(2-) + lipid X(2-)  (intracellular)
   Genes: Xfasm12_0353 or MetaCyc_GH0D_371_MONOMER

9. UDP-2,3-bis[(3R)-3-hydroxymyristoyl]-alpha-D-glucosamine 2,3-bis[(3R)-3-hydroxymyristoyl]-beta-D-glucosaminyl 1-phosphate phosphohydrolase, EC 3.6.1.54
   2 H(+) + lipid X(2-) + UMP(2-) <-> UDP-2,3-bis(3-hydroxytetradecanoyl)-D-glucosamine(2-) + H2O  (intracellular)
   Genes: Xfasm12_2158 or MetaCyc_GH0D_2200_MONOMER

10. (3R)-3-hydroxymyristoyl-[acyl-carrier protein]:UDP-3-O-[(3R)-3-hydroxymyristoyl]-alpha-D-glucosamine N-acetyltransferase, EC 2.3.1.191
   UDP-2,3-bis(3-hydroxytetradecanoyl)-D-glucosamine(2-) + holo-[acyl-carrier protein] <-> (3R)-3-Hydroxytetradecanoyl-[acyl-carrier protein] + UDP-3-O-[(3R)-3-hydroxytetradecanoyl]-D-glucosamine(1-)  (intracellular)
   Genes: Xfasm12_0356

11. (R)-3-Hydroxytetradecanoly-[acyl-carrier-protein]:UDP-N-acetyl-glucosamine 3-O-(3-hydroxytetradecanoyl)transferase, EC 2.3.1.129
   UDP-3-O-[(3R)-3-hydroxytetradecanoyl]-N-acetyl-alpha-D-glucosamine + holo-[acyl-carrier protein] <-> (3R)-3-Hydroxytetradecanoyl-[acyl-carrier protein] + UDP-N-acetyl-alpha-D-glucosamine(2-)  (intracellular)
   Genes: Xfasm12_0354

12. UDP-3-O-[(3R)-3-hydroxymyristoyl]-N-acetylglucosamine amidohydrolase, EC 3.5.1.108
   H2O + UDP-3-O-[(3R)-3-hydroxytetradecanoyl]-N-acetyl-alpha-D-glucosamine <-> UDP-3-O-[(3R)-3-hydroxytetradecanoyl]-D-glucosamine(1-) + acetate  (intracellular)
   Genes: Xfasm12_2042 or MetaCyc_GH0D_2082_MONOMER

13. ATP:(KDO)-lipid IVA 3-deoxy-alpha-D-manno-oct-2-ulopyranose 4-phosphotransferase, EC 2.7.1.166
   H(+) + 4-phospho-(KDO)-lipid IVA + ADP <-> (KDO)-lipid IVA + ATP  (intracellular)
   Genes: Xfasm12_1357 or MetaCyc_GH0D_1390_MONOMER

Subsystem: Lipopolysaccharide biosynthesis